AGORA2 Klebsiella pneumoniae subsp pneumoniae KPNIH5: Purine catabolism
Organism: Klebsiella pneumoniae subsp pneumoniae KPNIH5
15 reactions and 22 genes.
Reactions are grouped by the subsystem they have in other AGORA2 strains.

- 5-amino-1-(5-phospho-D-ribosyl)imidazole-4-carboxylate + H+ => 5-amino-1-(5-phospho-D-ribosyl)imidazole + CO2 in the cytoplasm. 5aizc decarboxylase (EC 4.1.1.21), encoded by (KPNIH5_RS23415 and KPNIH5_RS23420) or KPNIH5_RS23415 or KPNIH5_RS23420.
- 5-Hydroxyisourate + H2O <=> 5-Hydroxy-2-oxo-4-ureido-2,5-dihydro-1H-imidazole-5-carboxylate + H+ in the cytoplasm. 5-Hydroxyisourate amidohydrolase, encoded by WP_002898996.1 or WP_004152268.1 or KPNIH5_RS24255.
- Adenosine + H2O + H+ => Inosine + Ammonium in the cytoplasm. Adenosine Deaminase (EC 3.5.4.4), encoded by WP_004151209.1 or KPNIH5_RS15860.
- Inosine + phosphate <=> Hypoxanthine + alpha-D-Ribose 1-phosphate in the cytoplasm. Purine-Nucleoside Phosphorylase (Inosine) (EC 2.4.2.1, 2.4.2.15), encoded by KPNIH5_RS21725 or WP_002887789.1.
- Deoxyinosine + phosphate <=> 2-Deoxy-D-ribose 1-phosphate + Hypoxanthine in the cytoplasm. Purine-Nucleoside Phosphorylase (Deoxyinosine) (EC 2.4.2.1, 2.4.2.4), encoded by KPNIH5_RS21725 or WP_002887789.1.
- 2-deoxyadenosine + phosphate <=> 2-Deoxy-D-ribose 1-phosphate + Adenine in the cytoplasm. Purine-Nucleoside Phosphorylase (Deoxyadenosine) (EC 2.4.2.1), encoded by KPNIH5_RS21725 or WP_002887789.1.
- Deoxyguanosine + phosphate <=> 2-Deoxy-D-ribose 1-phosphate + Guanine in the cytoplasm. Purine-Nucleoside Phosphorylase (Deoxyguanosine) (EC 2.4.2.1, 2.4.2.4), encoded by KPNIH5_RS21725 or WP_002887789.1.
- Guanine + H2O + H+ => Ammonium + Xanthine in the cytoplasm. Guanine Deaminase (EC 3.5.4.3), encoded by WP_002905525.1 or KPNIH5_RS12240 or KPNIH5_RS15860 or WP_004151209.1.
- Diphosphate + Xanthosine 5-phosphate <=> 5-Phospho-alpha-D-ribose 1-diphosphate + Xanthine in the cytoplasm. Xanthine phosphoribosyltransferase, reversible (EC 2.4.2.22, 2.4.2.8), encoded by KPNIH5_RS11530 or KPNIH5_RS07370 or WP_002889733.1.
- Guanosine + phosphate <=> Guanine + alpha-D-Ribose 1-phosphate in the cytoplasm. Purine-Nucleoside Phosphorylase (Guanosine) (EC 2.4.2.1, 2.4.2.15), encoded by KPNIH5_RS21725 or WP_002887789.1.
- Nebularine + phosphate <=> Purine + alpha-D-Ribose 1-phosphate in the cytoplasm. Purine nucleoside:orthophosphate ribosyltransferase, encoded by WP_002887789.1.
- Adenosine + H2O => Adenine + D-ribose in the cytoplasm. adenosine hydrolase (EC 3.2.2.8), encoded by KPNIH5_RS21925 or KPNIH5_RS16100 or KPNIH5_RS02415 or WP_004151492.1.
- Allantoin + H2O => allantoate + H+ in the cytoplasm. allantoinase (EC 3.5.2.5), encoded by WP_002905520.1.
- allantoate + H2O <=> (-)-Ureidoglycolate + Urea in the cytoplasm. Allantoate amidinohydrolase (EC 3.5.3.4), encoded by WP_004151698.1.
- H2O + IMP => Inosine + phosphate in the cytoplasm. 5-Nucleotidase (IMP) (EC 3.1.3.5, 3.1.3.99), encoded by KPNIH5_RS12630 or KPNIH5_RS23335.

Genes: KPNIH5_RS23415, KPNIH5_RS23420, WP_002898996.1, WP_004152268.1, KPNIH5_RS24255, WP_004151209.1, KPNIH5_RS15860, KPNIH5_RS21925, KPNIH5_RS16100, KPNIH5_RS02415, WP_004151492.1, WP_004151698.1, WP_002905520.1, WP_002905525.1, KPNIH5_RS12240, KPNIH5_RS12630, KPNIH5_RS23335, WP_002887789.1, KPNIH5_RS21725, KPNIH5_RS11530, KPNIH5_RS07370, WP_002889733.1